KBase model GCF_000190595.1: Nicotinate and nicotinamide metabolism
Organism: Cellulophaga lytica DSM 7489
9 reactions and 8 genes.
The model file names no subsystems; reactions are grouped by the subsystem or pathway that their identifiers have in BiGG, VMH, KEGG or MetaCyc, so a group may be only a fragment of its pathway.

1. N-Ribosylnicotinamide:orthophosphate ribosyltransferase (rxn01646_c0), EC 2.4.2.1
   Phosphate + N-Ribosylnicotinamide <=> H+ + Nicotinamide + Ribose 1-phosphate  (cytosol)
   Genes: CELLY_RS14710 and CELLY_RS04065
   KEGG R02294

2. nicotinamide-D-ribonucleotide:diphosphate phospho-alpha-D-ribosyltransferase (rxn00941_c0), EC 2.4.2.12
   PPi + Nicotinamide ribonucleotide <=> PRPP + Nicotinamide  (cytosol)
   Genes: CELLY_RS08525
   KEGG R01271

3. Nicotinate-nucleotide:pyrophosphate phosphoribosyltransferase (carboxylating) (rxn02402_c0), EC 2.4.2.19
   H+ + PRPP + Quinolinate => CO2 + PPi + Nicotinate ribonucleotide  (cytosol)
   Genes: nadC
   KEGG R03348

4. ATP:nicotinamide-nucleotide adenylyltransferase (rxn02155_c0), EC 2.7.7.1, 2.7.7.18
   ATP + Nicotinate ribonucleotide <=> PPi + Deamido-NAD  (cytosol)
   Genes: nadD
   KEGG R03005

5. deamido-NAD+:ammonia ligase (AMP-forming) (rxn00138_c0), EC 6.3.1.5, 6.3.5.1
   ATP + NH3 + Deamido-NAD => NAD + PPi + AMP + 2 H+  (cytosol)
   Genes: nadE
   KEGG R00189

6. Nicotinate D-ribonucleotide:diphosphate phosphoribosyltransferase (rxn01265_c0), EC 2.4.2.11
   PRPP + Niacin => PPi + Nicotinate ribonucleotide  (cytosol)
   KEGG R01724

7. Nicotinate D-ribonucleoside:orthophosphate ribosyltransferase (rxn01647_c0), EC 2.4.2.1
   Phosphate + Nicotinate D-ribonucleoside <=> H+ + Niacin + Ribose 1-phosphate  (cytosol)
   Genes: CELLY_RS14710 and CELLY_RS04065
   KEGG R02295

8. ATP:N-ribosylnicotinamide 5'-phosphotransferase (rxn01671_c0), EC 2.7.1.22
   ATP + N-Ribosylnicotinamide <=> ADP + H+ + Nicotinamide ribonucleotide  (cytosol)
   Genes: CELLY_RS05070
   KEGG R02324

9. ATP:NAD+ 2'-phosphotransferase (rxn00077_c0), EC 2.7.1.23
   ATP + NAD <=> NADP + ADP + H+  (cytosol)
   Genes: CELLY_RS09765
   KEGG R00104